SRR9206082.asm1 (Gibbons-Lab/2021_microbiome_course_data): Mannan Metabolism
Organism: an organism or community that the file does not name
3 reactions and 1 gene.
The model file names no subsystems; reactions are grouped by the subsystem or pathway that their identifiers have in BiGG, VMH, KEGG or MetaCyc, so a group may be only a fragment of its pathway.

1. Mannase (MANA3)
   H2O + Mannotetraose => D-Mannose + Mannotriose (beta-1,4)  (cytosol)
   Genes: k141_762_176

2. Mannase (MANA2)
   H2O + Mannotriose (beta-1,4) => D-Mannose + Mannobiose (beta-1,4)  (cytosol)
   Genes: k141_762_176

3. Mannase (MANA1)
   H2O + Mannobiose (beta-1,4) => 2 D-Mannose  (cytosol)
   Genes: k141_762_176